Transport, Extracellular in Saccharomyces cerevisiae
Subsystem of Lahtvee2016 - Automatically generated model for S. cerevisiae - temp38_1 (BioModels MODEL1511100028), a genome-scale metabolic model of Saccharomyces cerevisiae. It holds 9 reactions.

1. Transport of D-serine, extracellular
   D-serine [extracellular] <=> D-serine [cytosol]

2. 2-Methylbutanal transport (extracellular)
   2-methylbutyraldehyde [cytosol] <=> 2-methylbutyraldehyde [extracellular]

3. ethanolamine transport via diffusion (extracellular)
   ethanolamine [extracellular] <=> ethanolamine [cytosol]

4. glycerol transport via symport
   glycerol [extracellular] + H(+) [extracellular] => glycerol [cytosol]

5. adenosine transport in via proton symport
   adenosine [extracellular] <=> adenosine [cytosol]

6. phosphate transport via symport
   phosphate [extracellular] => phosphate [cytosol]

7. cytidine transport in via proton symport
   cytidine [extracellular] <=> cytidine [cytosol]

8. putrescine transport in via proton antiport
   putrescine [extracellular] => putrescine [cytosol]

9. putrescine excretion (cytosol to extracellular)
   putrescine [cytosol] => putrescine [extracellular]